Naphthalene degradation in Staphylococcus aureus M0329
Subsystem of AGORA2 Staphylococcus aureus M0329, a genome-scale metabolic model of Staphylococcus aureus M0329, version 2.01. It holds 3 reactions and 1 gene.

1. salicylate,NADH:oxygen oxidoreductase (HSNOOX), EC 1.14.13.1
   4-Hydroxymethylsalicylate + 2 proton + Nicotinamide adenine dinucleotide - reduced + O2 → 4-Hydroxymethylcatechol + Carbon dioxide + Water + Nicotinamide adenine dinucleotide  (cytosol)
   Genes: SYI_RS15795

2. salicylate,NADH:oxygen oxidoreductase (MCREAOOX), EC 1.14.13.1
   2 proton + m-Cresotic acid + Nicotinamide adenine dinucleotide - reduced + O2 → 4-Methylcatechol + Carbon dioxide + Water + Nicotinamide adenine dinucleotide  (cytosol)
   Genes: SYI_RS15795

3. salicylate,NADH:oxygen oxidoreductase (SNOOX), EC 1.14.13.1
   3-Methylsalicylate + 2 proton + Nicotinamide adenine dinucleotide - reduced + O2 → 3-Methylcatechol + Carbon dioxide + Water + Nicotinamide adenine dinucleotide  (cytosol)
   Genes: SYI_RS15795